One subsystem of SRR9274992.asm1 (Gibbons-Lab/2021_microbiome_course_data), a genome-scale metabolic model of an organism or community that the file does not name: 110 reactions and 76 genes.
The model file names no subsystems; reactions are grouped by the subsystem or pathway that their identifiers have in BiGG, VMH, KEGG or MetaCyc, so a group may be only a fragment of its pathway.

reaction | equation | compartment | EC | gene rule | PMID
S-Propane-1,2-diol facilitated transport | (S)-Propane-1,2-diol [extracellular space] ⇌ (S)-Propane-1,2-diol [cytosol] | several | - | k141_41_119 | -
Lacaldehyde reductase (S-propane-1,2-diol forming) | H+ + L-Lactaldehyde + NADH ⇌ (S)-Propane-1,2-diol + NAD+ | cytosol | 1.1.1.77 | k141_26_78 or k141_49_145 or k141_8_98 | -
1,3-propanediol dehydrogenase | 3-Hydroxypropanal + H+ + NADPH ⇌ 1,3-Propanediol + NADP+ | cytosol | - | k141_26_78 | -
2-dehydro-3-deoxy-D-arabinonate Aldolase | 2-dehydro-3-deoxy-D-arabinonate ⇌ Glycolaldehyde + Pyruvate | cytosol | - | k141_41_50 | -
2-dehydro-D-gluconate reductase (NADH) | 2-Dehydro-D-gluconate + H+ + NADH → D-Gluconate + NAD+ | cytosol | - | k141_12_4 | -
5-keto-D-gluconate 5-reductase | D-Gluconate + NAD+ ⇌ 5-Dehydro-D-gluconate + H+ + NADH | cytosol | - | k141_10_31 | -
5-dehydro-D-gluconate reductase | 5-Dehydro-D-gluconate + H+ + NADPH → D-Gluconate + NADP+ | cytosol | 1.1.1.69 | k141_10_31 | -
Gluconokinase | ATP + D-Gluconate → 6-Phospho-D-gluconate + ADP + H+ | cytosol | 2.7.1.12 | k141_23_44 or k141_2_26 | -
Phosphogluconate phosphatase | 6-Phospho-D-gluconate + H2O → D-Gluconate + Phosphate | cytosol | - | k141_53_39 | -
L-idonate 5-dehydrogenase | 5-Dehydro-D-gluconate + H+ + NADH ⇌ L-Idonate + NAD+ | cytosol | 1.1.1.264, 1.1.1.366 | - | -
2-dehydro-D-gluconate reductase (NADPH) | 2-Dehydro-D-gluconate + H+ + NADPH → D-Gluconate + NADP+ | cytosol | 1.1.1.215 | k141_12_4 | -
N-acetylmuramate 6-phosphate hydrolase | N-acetylmuramate 6-phosphate + H2O → N-Acetyl-D-glucosamine 6-phosphate + D-Lactate | cytosol | 4.2.1.126 | - | -
N-acetylglucosamine-6-phosphate deacetylase | N-Acetyl-D-glucosamine 6-phosphate + H2O → Acetate + D-Glucosamine 6-phosphate | cytosol | 3.5.1.25 | k141_19_104 | -
Glucosamine-6-phosphate deaminase | D-Glucosamine 6-phosphate + H2O → D-Fructose 6-phosphate + Ammonium | cytosol | 3.5.99.6 | k141_19_105 | -
D-fructose 6-phosphate phosphatase | D-Fructose 6-phosphate + H2O → D-Fructose + Phosphate | cytosol | - | k141_49_65 | -
Hexokinase (D-fructose:ATP) | ATP + D-Fructose → ADP + D-Fructose 6-phosphate + H+ | cytosol | 2.7.1.1, 2.7.1.4 | k141_19_107 or k141_19_109 or k141_26_81 or k141_51_22 or k141_8_79 | -
Mannose-6-phosphate isomerase | D-Mannose 6-phosphate ⇌ D-Fructose 6-phosphate | cytosol | 5.3.1.8 | k141_22_31 or k141_3_57 | -
Sorbitol-6-phosphate dehydrogenase | NAD+ + D-Sorbitol 6-phosphate ⇌ D-Fructose 6-phosphate + H+ + NADH | cytosol | 1.1.1.140 | - | -
Xylose isomerase | D-Glucose ⇌ D-Fructose | cytosol | 5.3.1.5 | k141_8_68 | -
N-acetylmannosamine 6-phosphate epimerase | N-Acetyl-D-mannosamine 6-phosphate ⇌ N-Acetyl-D-glucosamine 6-phosphate | cytosol | 5.1.3.9 | - | -
N-Acetylneuraminate lyase | N-Acetylneuraminate → N-Acetyl-D-mannosamine + Pyruvate | cytosol | 4.1.3.3 | k141_32_18 | -
N-acetyl-D-mannosamine kinase | N-Acetyl-D-mannosamine + ATP → N-Acetyl-D-mannosamine 6-phosphate + ADP + H+ | cytosol | 2.7.1.60 | k141_8_53 or k141_8_81 | -
Adenosine hydrolase | Adenosine + H2O → Adenine + D-Ribose | cytosol | 3.2.2.1, 3.2.2.7, 3.2.2.8 | k141_26_80 or k141_41_26 | -
Ribokinase | ATP + D-Ribose → ADP + H+ + Alpha-D-Ribose 5-phosphate | cytosol | 2.7.1.15 | k141_26_77 or k141_26_87 or k141_51_22 | -
Phosphopentomutase | Alpha-D-Ribose 1-phosphate ⇌ Alpha-D-Ribose 5-phosphate | cytosol | 5.4.2.2, 5.4.2.7 | k141_32_14 or k141_8_141 | -
Ribose 5-phosphate phosphatase | H2O + Alpha-D-Ribose 5-phosphate → Phosphate + D-Ribose | cytosol | - | k141_49_65 | -
Alcohol dehydrogenase (methanol) | Methanol + NAD+ ⇌ Formaldehyde + H+ + NADH | cytosol | 1.1.1.244 | k141_8_98 | -
Alcohol dehydrogenase (butanol) | Butanol + NAD+ ⇌ Butanal + H+ + NADH | cytosol | 1.1.1.- | k141_30_51 or k141_8_98 | -
Aldehyde dehydrogenase (butanal, NAD) | Butanal + H2O + NAD+ → Butyrate (n-C4:0) + 2 H+ + NADH | cytosol | - | k141_49_145 | -
Aldehyde dehydrogenase (phenylacetaldehyde, NAD) | H2O + NAD+ + Phenylacetaldehyde ⇌ 2 H+ + NADH + Phenylacetic acid | cytosol | 1.2.1.39, 1.2.1.5 | k141_49_145 | -
Aldehyde dehydrogenase (propanal, NADP) | H2O + NADP+ + Propanal → 2 H+ + NADPH + Propionate (n-C3:0) | cytosol | - | k141_26_78 | -
Propionate kinase | ADP + Propanoyl phosphate ⇌ ATP + Propionate (n-C3:0) | cytosol | 2.7.2.15 | k141_36_6 | -
L-arabinose isomerase | L-Arabinose ⇌ L-Ribulose | cytosol | 5.3.1.4, 5.3.1.5 | k141_2_24 | -
L-ribulokinase (L-ribulose) | ATP + L-Ribulose → ADP + H+ + L-Ribulose 5-phosphate | cytosol | 2.7.1.16 | k141_2_26 or k141_6_2 | -
L-ribulose-phosphate 4-epimerase | L-Ribulose 5-phosphate ⇌ D-Xylulose 5-phosphate | cytosol | 5.1.3.4 | k141_2_25 or k141_49_204 | -
L-ascorbate 6-phosphate lactonase | L-ascorbate-6-phosphate + H2O → 3-keto-L-gulonate-6-phosphate + H+ | cytosol | 3.1.1.- | - | -
3-keto-L-gulonate 6-phosphate decarboxylase | 3-keto-L-gulonate-6-phosphate + H+ → CO2 + L-Xylulose 5-phosphate | cytosol | 4.1.1.85 | - | -
L-xylulose 5-phosphate 3-epimerase | L-Xylulose 5-phosphate → L-Ribulose 5-phosphate | cytosol | 5.-.-.-, 5.1.3.22 | - | -
6-phospho-beta-glucosidase | 6-Phospho-beta-D-glucosyl-(1,4)-D-glucose + H2O → D-Glucose 6-phosphate + D-Glucose | cytosol | - | - | -
Phosphoglucomutase | D-Glucose 1-phosphate ⇌ D-Glucose 6-phosphate | cytosol | 5.4.2.2, 5.4.2.5, 5.4.2.8 | k141_32_14 or k141_53_39 or k141_8_141 | -
3,5-cyclic-nucleotide phosphodiesterase | Cyclic diguanosine monophosphate + H2O → 5-Phosphoguanylyl(3->5)guanosine + H+ | cytosol | - | k141_26_31 | -
Cytidine hydrolase | Cytidine + H2O → Cytosine + D-Ribose | cytosol | 3.2.2.3, 3.2.2.8 | k141_26_80 | -
Diacetylchitobiose-6-phosphate hydrolase | Diacetylchitobiose-6-phosphate + H2O → N-Acetyl-D-glucosamine 6-phosphate + N-Acetyl-D-glucosamine | cytosol | - | - | -
2,5-diketo-D-gluconate reductase | 2,5-diketo-D-gluconate + H+ + NADPH → 2-Dehydro-L-gulonate + NADP+ | cytosol | - | k141_2_8 or k141_6_1 | -
2-dehydro-L-gulonate reductase (NADH) | 2-Dehydro-L-gulonate + H+ + NADH → L-Idonate + NAD+ | cytosol | - | k141_12_4 | -
2-dehydro-L-gulonate reductase (NADPH) | 2-Dehydro-L-gulonate + H+ + NADPH → L-Idonate + NADP+ | cytosol | - | k141_12_4 | -
2,5-diketo-D-gluconate reductase (NADH) | 2,5-diketo-D-gluconate + H+ + NADH → 5-Dehydro-D-gluconate + NAD+ | cytosol | - | k141_12_4 | -
2,5-diketo-D-gluconate reductase (NADPH) | 2,5-diketo-D-gluconate + H+ + NADPH → 5-Dehydro-D-gluconate + NADP+ | cytosol | 1.1.1.215 | k141_12_4 | -
Deoxyribokinase | ATP + Deoxyribose → 2-Deoxy-D-ribose 5-phosphate + ADP + H+ | cytosol | 2.7.1.15 | k141_26_77 or k141_26_87 or k141_51_22 | -
Deoxyribose-phosphate aldolase | 2-Deoxy-D-ribose 5-phosphate → Acetaldehyde + Glyceraldehyde 3-phosphate | cytosol | 4.1.2.4 | - | -
Aldehyde dehydrogenase (acetaldehyde, NAD) | Acetaldehyde + H2O + NAD+ → Acetate + 2 H+ + NADH | cytosol | 1.2.1.3, 1.2.1.5 | k141_49_145 | -
Aldehyde dehydrogenase (acetaldehyde, NADP) | Acetaldehyde + H2O + NADP+ → Acetate + 2 H+ + NADPH | cytosol | 1.2.1.-, 1.2.1.4, 1.2.1.5 | k141_26_78 or k141_49_145 | -
Glyceraldehyde-3-phosphate phosphatase | Glyceraldehyde 3-phosphate + H2O → D-Glyceraldehyde + Phosphate | cytosol | - | k141_49_65 | -
Alcohol dehydrogenase (glycerol) | D-Glyceraldehyde + H+ + NADH ⇌ Glycerol + NAD+ | cytosol | 1.1.1.21, 1.1.1.72 | k141_26_78 or k141_30_51 or k141_49_110 or k141_8_98 | -
Glycerol dehydrogenase | Glycerol + NAD+ → Dihydroxyacetone + H+ + NADH | cytosol | 1.1.1.6 | k141_26_78 | -
Dihydroxyacetone phosphotransferase | Dihydroxyacetone + Phosphoenolpyruvate → Dihydroxyacetone phosphate + Pyruvate | cytosol | 2.7.1.121 | k141_41_120 or (k141_41_120 and k141_41_121) | -
Alkaline phosphatase | Dihydroxyacetone phosphate + H2O → Dihydroxyacetone + Phosphate | cytosol | 3.1.3.1, 3.1.3.2 | k141_26_56 | -
L-fuculose 1-phosphate aldolase | L-Fuculose 1-phosphate ⇌ Dihydroxyacetone phosphate + L-Lactaldehyde | cytosol | 4.1.2.17 | k141_2_25 | -
Glycerol-3-phosphate dehydrogenase (NADP) | Glycerol 3-phosphate + NADP+ ⇌ Dihydroxyacetone phosphate + H+ + NADPH | cytosol | 1.1.1.94 | k141_41_74 | -
Lactaldehyde dehydrogenase | H2O + L-Lactaldehyde + NAD+ → 2 H+ + L-Lactate + NADH | cytosol | 1.2.1.22 | k141_49_145 | -
Glycerol kinase | ATP + Glycerol → ADP + Glycerol 3-phosphate + H+ | cytosol | 2.7.1.30 | k141_6_2 | -
D-fructose 1-phosphate phosphatase | D-Fructose 1-phosphate + H2O → D-Fructose + Phosphate | cytosol | - | k141_49_65 | -
Beta-fructofuranosidase | H2O + Sucrose 6-phosphate → D-Fructose + D-Glucose 6-phosphate | cytosol | 3.2.1.26 | k141_43_61 | -
A-galactosidase (melibiose) | H2O + Melibiose → D-Galactose + D-Glucose | cytosol | 3.2.1.22 | k141_5_26 | -
Galactokinase | ATP + D-Galactose ⇌ ADP + Alpha-D-Galactose 1-phosphate + H+ | cytosol | 2.7.1.6 | k141_9_19 | -
UDPglucose--hexose-1-phosphate uridylyltransferase | Alpha-D-Galactose 1-phosphate + UDPglucose ⇌ D-Glucose 1-phosphate + UDPgalactose | cytosol | 2.7.7.12 | k141_9_18 | -
Maltodextrin phosphorylase (maltopentaose) | Maltopentaose + Phosphate ⇌ D-Glucose 1-phosphate + Maltotetraose | cytosol | 2.4.1.1 | k141_23_62 | -
Maltodextrin phosphorylase (maltohexaose) | Maltohexaose + Phosphate ⇌ D-Glucose 1-phosphate + Maltopentaose | cytosol | 2.4.1.1 | k141_23_62 | -
Maltodextrin phosphorylase (maltoheptaose) | Maltoheptaose + Phosphate ⇌ D-Glucose 1-phosphate + Maltohexaose | cytosol | 2.4.1.1 | k141_23_62 | -
Amylomaltase (maltohexaose) | Maltose + Maltohexaose → D-Glucose + Maltoheptaose | cytosol | 2.4.1.25 | k141_30_56 or k141_53_54 | -
Maltodextrin glucosidase (maltoheptaose) | H2O + Maltoheptaose → D-Glucose + Maltohexaose | cytosol | 3.2.1.20 | k141_29_63 or k141_5_32 | -
Maltodextrin glucosidase (maltohexaose) | H2O + Maltohexaose → D-Glucose + Maltopentaose | cytosol | 3.2.1.20 | k141_29_63 or k141_5_32 | -
Amylomaltase (maltopentaose) | Maltose + Maltopentaose → D-Glucose + Maltohexaose | cytosol | 2.4.1.25 | k141_30_56 or k141_53_54 | -
Maltodextrin glucosidase (maltopentaose) | H2O + Maltopentaose → D-Glucose + Maltotetraose | cytosol | 3.2.1.20, 3.2.1.74 | k141_29_63 or k141_5_32 | -
Amylomaltase (maltotetraose) | Maltose + Maltotetraose → D-Glucose + Maltopentaose | cytosol | 2.4.1.25 | k141_30_56 or k141_53_54 | -
Maltodextrin glucosidase (maltotetraose) | H2O + Maltotetraose → D-Glucose + Maltotriose | cytosol | - | k141_29_63 or k141_5_32 | -
Amylomaltase (maltotriose) | Maltose + Maltotriose → D-Glucose + Maltotetraose | cytosol | 2.4.1.25 | k141_30_56 or k141_53_54 | -
Maltodextrin glucosidase (maltotriose) | H2O + Maltotriose → D-Glucose + Maltose | cytosol | 3.2.1.20 | k141_29_63 or k141_43_14 or k141_5_32 | -
Maltose trehalose isomerase | Trehalose ⇌ Maltose | cytosol | 5.4.99.16 | k141_53_56 or k141_5_32 | -
UDPglucose 4-epimerase | UDPglucose ⇌ UDPgalactose | cytosol | 5.1.3.2 | k141_8_100 or k141_8_128 | -
Gamma-glutamyl-gamma-aminobutyric acid hydrolase | Gamma-glutamyl-gamma aminobutyric acid + H2O → 4-Aminobutanoate + L-Glutamate | cytosol | 3.5.1.94 | k141_2_23 | -
Gamma glutamyl putrescine synthase | ATP + L-Glutamate + Putrescine → ADP + Gamma-glutamyl-putrescine + H+ + Phosphate | cytosol | 6.3.1.11 | k141_6_11 | -
Gamma glutamyl putrescine oxidase | Gamma-glutamyl-putrescine + H2O + O2 → Gamma-glutamyl-gamma-butyraldehyde + Hydrogen peroxide + Ammonium | cytosol | - | - | -
Galactitol-1-phosphate dehydrogenase | Galactitol 1-phosphate + NAD+ ⇌ H+ + NADH + D-Tagatose 6-phosphate | cytosol | 1.1.1.251 | k141_49_110 | -
3-hydroxyadipyl-CoA dehydrogenase (NAD+) | (3S)-3-Hydroxyadipyl-CoA + NAD+ ⇌ H+ + NADH + 3-Oxoadipyl-CoA | cytosol | 1.1.1.157, 1.1.1.35 | k141_43_15 | -
Hydroxypyruvate reductase (NADH) | H+ + Hydroxypyruvate + NADH → (R)-Glycerate + NAD+ | cytosol | 1.1.1.26, 1.1.1.29, 1.1.1.81 | k141_12_4 or k141_30_59 or k141_6_17 or k141_6_22 | -
Hydroxypyruvate reductase (NADPH) | H+ + Hydroxypyruvate + NADPH → (R)-Glycerate + NADP+ | cytosol | 1.1.1.79, 1.1.1.81 | k141_12_4 or k141_6_22 | -
Acetyl-CoA:hexanoate-CoA transferase | Acetyl-CoA + Hexanoate (n-C6:0) → Acetate + Hexanoyl-CoA (n-C6:0CoA) | cytosol | 2.8.3.8 | - | -
Myo-Inositol:oxygen oxidoreductase | Myo-Inositol + O2 ⇌ D-Glucuronate + H2O + H+ | cytosol | 1.13.99.1 | - | -
B-galactosidase | H2O + Lactose → D-Galactose + D-Glucose | cytosol | 3.2.1.108, 3.2.1.23 | k141_26_91 or k141_36_1 or k141_49_190 | -
B-galactosidase | H2O + Lactose → D-Galactose + D-Glucose | periplasm | 3.2.1.108, 3.2.1.23 | k141_8_7 | -
Malate decarboxylating oxidoreductase (decarboxylating) | D-Malate + NAD+ → CO2 + NADH + Pyruvate | cytosol | 1.1.1.83 | k141_9_11 | -
3-Methylbutanoyl-CoA:(acceptor) 2,3-oxidoreductase | FAD + Isovaleryl-CoA ⇌ 3-Methylbut-2-enoyl-CoA + FADH2 | cytosol | 1.3.8.4, 1.3.8.7, 1.3.99.10 | - | -
2-methylcitrate dehydratase | 2-Methylcitrate → Cis-2-Methylaconitate + H2O | cytosol | 4.2.1.79 | - | -
2-methylisocitrate dehydratase | Cis-2-Methylaconitate + H2O ⇌ Methylisocitrate | cytosol | 4.2.1.99 | k141_19_53 | -
Methylmalonyl-CoA decarboxylase | H+ + (S)-Methylmalonyl-CoA → CO2 + Propanoyl-CoA | cytosol | 4.1.1.41, 4.1.1.9 | k141_0_9 | -
Phosphate acetyltransferase | Phosphate + Propanoyl-CoA → CoA + Propanoyl phosphate | cytosol | 2.3.1.222, 2.3.1.8 | k141_36_7 | -
2-Oxobutanoate formate lyase | 2-Oxobutanoate + CoA → Formate + Propanoyl-CoA | cytosol | 2.3.1.54 | k141_29_112 or (k141_29_111 and k141_29_112) | -
Oxalyl-CoA decarboxylase | H+ + Oxalyl-CoA → CO2 + Formyl-CoA(4-) | cytosol | 4.1.1.8 | - | -
Phosphoglycolate phosphatase | 2-Phosphoglycolate + H2O → Glycolate + Phosphate | cytosol | 3.1.3.18 | k141_26_79 or k141_53_39 | -
Phosphomannomutase | D-Mannose 1-phosphate ⇌ D-Mannose 6-phosphate | cytosol | 5.4.2.8 | k141_29_19 or k141_32_14 or k141_8_141 | -
Mannose 6-phosphate phosphatase | H2O + D-Mannose 6-phosphate → D-Mannose + Phosphate | cytosol | - | k141_49_65 | -
Hexokinase (D-mannose:ATP) | ATP + D-Mannose → ADP + H+ + D-Mannose 6-phosphate | cytosol | 2.7.1.1, 2.7.1.7 | k141_19_107 or k141_8_81 | -
Propane-1,2-diol:NADP+ 1-oxidoreductase | H+ + D-Lactaldehyde + NADPH → (R)-Propane-1,2-diol + NADP+ | cytosol | 1.1.1 | k141_6_1 | -
Ribulose-5-Phosphate Phosphatase | H2O + D-Ribulose 5-phosphate → Phosphate + D-Ribulose | cytosol | - | k141_49_65 | -
Sucrose hydrolyzing enzyme | H2O + Sucrose → D-Fructose + D-Glucose | cytosol | 2.4.1.10, 2.4.1.4, 2.4.1.9, 3.2.1.10, 3.2.1.20, 3.2.1.26, 3.2.1.48 | k141_43_61 or k141_5_32 | -
Trehalose-6-phosphate hydrolase | H2O + Alpha,alpha'-Trehalose 6-phosphate → D-Glucose 6-phosphate + D-Glucose | cytosol | 3.2.1.122, 3.2.1.93 | k141_5_32 | -
Uridine hydrolase | H2O + Uridine → D-Ribose + Uracil | cytosol | 3.2.2.3 | k141_26_80 | -
Xylose isomerase | D-Xylose ⇌ D-Xylulose | cytosol | 5.3.1.5 | k141_8_68 | -
Xylulokinase | ATP + D-Xylulose → ADP + H+ + D-Xylulose 5-phosphate | cytosol | 2.7.1.17 | k141_2_26 or k141_6_2 or k141_8_54 | -

Genes: k141_41_119, k141_26_78, k141_41_50, k141_12_4, k141_10_31, k141_32_18, k141_26_80, k141_41_26, k141_19_104, k141_8_98, k141_30_51, k141_49_110, k141_49_145, k141_26_56, k141_30_56, k141_53_54, k141_8_53, k141_8_81, k141_2_24, k141_26_31, k141_41_120, k141_41_121, k141_2_8, k141_6_1, k141_26_77, k141_26_87, k141_51_22, k141_49_65, k141_2_25, k141_43_61, k141_41_74, k141_19_105, k141_9_19, k141_5_26, k141_2_23, k141_6_11, k141_6_2, k141_23_44, k141_2_26, k141_53_39, k141_43_15, k141_19_107, k141_19_109, k141_26_81, k141_8_79, k141_30_59, k141_6_17, k141_6_22, k141_26_91, k141_36_1, k141_49_190, k141_8_7, k141_9_11, k141_22_31, k141_3_57, k141_19_53, k141_29_63, k141_43_14, k141_5_32, k141_23_62, k141_0_9, k141_53_56, k141_29_112, k141_29_111, k141_26_79, k141_32_14, k141_8_141, k141_29_19, k141_36_6, k141_36_7, k141_49_204, k141_8_100, k141_8_128, k141_9_18, k141_8_68, k141_8_54

Subsystem: Alternate Carbon Metabolism